Phycisphaera-mikurensis (paromita98/RECONSTRUCTION-OF-GENOME-SCALE-METABOLIC-MODEL): glucosinolate biosynthesis from trihomomethionine
Organism: Phycisphaera mikurensis
7 reactions and 1 gene.

reaction | equation | compartment | EC | gene rule | PMID
L-Cysteine hydrogen-sulfide-lyase (deaminating; pyruvate-forming) | H2O + L-Cysteine => Pyruvate + H+ + NH3 + H2S | cytosol | 4.4.1.1, 4.2.1.15 | NC_017080_1_2502710_2501427 | -
L-Cystine L-Cysteine-lyase (deaminating) | H2O + L-Cystine <=> Pyruvate + NH3 + Thiocysteine | cytosol | 4.4.1.1, 4.2.1.15 | NC_017080_1_2502710_2501427 | -
Cystathionine L-homocysteine-lyase (deaminating) | H2O + Cystathionine => Pyruvate + NH3 + Homocysteine | cytosol | 4.4.1.13, 4.4.1.6, 4.4.1.8 | - | -
Selenocystathionine L-homocysteine-lyase (deaminating) | H2O + Selenocystathionine => Pyruvate + NH3 + Selenohomocysteine | cytosol | 4.4.1.13, 4.4.1.6, 4.4.1.8 | - | -
S-Alkyl-L-cysteine alkylthiol-lyase (deaminating) | H+ + H2O + S-Alkyl-L-cysteine => Pyruvate + NH3 + Alkyl thiol | cytosol | 4.4.1.13, 4.4.1.6, 4.4.1.8 | - | -
RS-CH2-CH(NH3+)COO- thiol-lyase (deaminating) | H+ + H2O + S-Aryl-L-cysteine => Pyruvate + NH3 + RSH | cytosol | 4.4.1.13, 4.4.1.6, 4.4.1.8 | - | -
L-cystathionine L-homocysteine-lyase (deaminating; pyruvate-forming) | H2O + (2R)-2-azaniumyl-4-{[(2R)-2-azaniumyl-2-carboxylatoethyl]sulfanyl}butanoate => Pyruvate + NH3 + Homocysteine | cytosol | 4.4.1.13, 4.4.1.6, 4.4.1.8 | - | -